Nicotinate and nicotinamide metabolism in Homo sapiens
Subsystem of blankName (saracardoso/Metabolic_Models), a genome-scale metabolic model of Homo sapiens. It holds 32 reactions and 48 genes.

1. MAR00712, EC 1.1.1.42
   isocitrate + NADP+ -> AKG + CO2 + NADPH  (peroxisome)
   Genes: IDH1 or IDH2
   Evidence: PMID 15173171, 10521434

2. MAR03992, EC 1.6.2.2
   2 ferricytochrome B5 + NADH -> 2 ferrocytochrome B5 + H+ + NAD+  (cytosol)
   Genes: CYB5R4 or CYB5R3 or CYB5R1 or CYB5R2 or CYB5R5
   Evidence: PMID 2500149, 6841358, 7294831, 8143727 Closed in the default model.

3. MAR04228, EC 1.13.11.6
   3-hydroxyanthranilate + O2 -> 2-amino-3-carboxymuconate semialdehyde + H+  (cytosol)
   Genes: HAAO
   Evidence: PMID 12007609

4. MAR04263, EC 3.6.1.22
   H2O + NAD+ -> AMP + 2 H+ + nicotinamide D-ribonucleotide  (cytosol)
   Genes: NUDT12 Closed in the default model.

5. MAR04259, EC 3.5.1.42
   H2O + nicotinamide D-ribonucleotide -> H+ + NH3 + nicotinate ribonucleotide  (cytosol)
   Evidence: PMID 7021549

6. MAR04252, EC 3.1.3.5
   H2O + nicotinate ribonucleotide -> nicotinate D-ribonucleoside + Pi  (cytosol)
   Genes: ACP3 or NT5C2 or NT5C1A or NT5C3A or NT5C or NT5E or NT5C3B or RBAK or NT5C1B or NT5M or NT5C1B-RDH14
   Evidence: PMID 11690631, 17405878, 6284244, 7999131

7. MAR04253
   ATP + nicotinate D-ribonucleoside -> ADP + H+ + nicotinate ribonucleotide  (cytosol)
   Genes: NMRK2 or NMRK1

8. MAR04254, EC 2.4.2.11
   H+ + nicotinate + PRPP <-> nicotinate ribonucleotide + PPi  (cytosol)
   Genes: NAPRT
   Evidence: PMID 17604275

9. MAR04257, EC 2.7.7.1, 2.7.7.18
   ATP + H+ + nicotinate ribonucleotide <-> deamido-NAD + PPi  (cytosol)
   Genes: NMNAT2 or NMNAT3 or NMNAT1

10. MAR04255, EC 3.6.1.22, 3.6.1.9
   deamido-NAD + H2O -> AMP + 2 H+ + nicotinate ribonucleotide  (cytosol)
   Genes: NUDT12 or ENPP3 or ENPP1
   Evidence: PMID 11579996, 11946484 Closed in the default model.

11. MAR04260, EC 6.3.5.1
   ATP + deamido-NAD + glutamine + H2O -> AMP + glutamate + H+ + NAD+ + PPi  (cytosol)
   Genes: NADSYN1
   Evidence: PMID 11947665, 12547821, 2107886 Closed in the default model.

12. MAR04261, EC 6.3.5.1
   ATP + deamido-NAD + NH3 -> AMP + NAD+ + PPi  (cytosol)
   Genes: NADSYN1 Closed in the default model.

13. MAR04662, EC 2.4.2.1
   nicotinate D-ribonucleoside + Pi -> H+ + nicotinate + ribose-1-phosphate  (cytosol)
   Genes: PNP
   Evidence: PMID 2301, 37803

14. MAR08791, EC 2.4.2.1
   H+ + nicotinamide + ribose-1-phosphate <-> nicotinamide ribonucleoside + Pi  (cytosol)
   Genes: PNP

15. MAR04265, EC 2.7.1.22
   ATP + nicotinamide ribonucleoside -> ADP + H+ + nicotinamide D-ribonucleotide  (cytosol)
   Genes: NMRK2 or NMRK1

16. MAR04262, EC 2.4.2.12
   nicotinamide D-ribonucleotide + PPi <-> H+ + nicotinamide + PRPP  (cytosol)
   Genes: NAMPT
   Evidence: PMID 12555668, 1443581, 14612543, 4344987, 6176238

17. MAR07676, EC 2.1.1.1
   nicotinamide + SAM -> 1-methylnicotinamide + SAH  (cytosol)
   Genes: NNMT

18. MAR04251, EC 2.4.2.19
   2 H+ + PRPP + quinolinate -> CO2 + nicotinate ribonucleotide + PPi  (cytosol)
   Genes: QPRT
   Evidence: PMID 17868694 Closed in the default model.

19. MAR04264, EC 3.1.3.5
   H2O + nicotinamide D-ribonucleotide -> nicotinamide ribonucleoside + Pi  (cytosol)
   Genes: ACP3 or NT5C2 or NT5C1A or NT5C3A or NT5C or NT5E or NT5C3B or NT5C1B or NT5M or NT5C1B-RDH14 Closed in the default model.

20. Nicotinamide-Nucleotide Adenylyltransferase, EC 2.7.4.6
   ATP + H+ + nicotinamide D-ribonucleotide -> NAD+ + PPi  (cytosol)
   Genes: NMNAT2 or NMNAT3

21. MAR04267, EC 2.7.7.1
   ATP + H+ + nicotinamide D-ribonucleotide -> NAD+ + PPi  (mitochondria)
   Genes: NMNAT2 or NMNAT3 or NMNAT1 Closed in the default model.

22. MAR04269, EC 2.7.1.23
   ATP + NAD+ -> ADP + H+ + NADP+  (cytosol)
   Genes: NADK or NADK2
   Evidence: PMID 11594753

23. MAR04270, EC 3.1.3.2
   H2O + NADP+ -> NAD+ + Pi  (cytosol)
   Genes: ACP3 or ACP5 or ACP4 or ACP1 or PXYLP1 or ACP6 or ACP7 Closed in the default model.

24. MAR04276, EC 2.7.7.1
   ATP + H+ + nicotinate ribonucleotide <-> deamido-NAD + PPi  (nucleus)
   Genes: NMNAT1

25. MAR04278, EC 6.3.5.1
   ATP + deamido-NAD + NH3 -> AMP + NAD+ + PPi  (nucleus)
   Genes: NADSYN1 Closed in the default model.

26. MAR07142, EC 3.2.2.5
   H2O + NAD+ -> ADP-ribose + H+ + nicotinamide  (extracellular)
   Genes: CD38 or BST1 Closed in the default model.

27. MAR07143, EC 3.2.2.5
   H2O + NAD+ -> ADP-ribose + H+ + nicotinamide  (cytosol)
   Genes: CD38 or BST1 Closed in the default model.

28. MAR07623, EC 2.4.2.31
   [protein]-L-arginine + NAD+ -> [protein]-omega-N-(ADP-D-ribosyl)-L-arginine + H+ + nicotinamide  (cytosol)
   Genes: SIRT6 or ART4 or ART1 or ART3 or ART5

29. MAR07625, EC 2.4.2.31
   [protein]-L-arginine + H2O + NAD+ -> [protein] + H+ + N(omega)-(ADP-D-ribosyl)-L-arginine + nicotinamide  (cytosol)
   Genes: SIRT6 or ART4 or ART1 or ART3 or ART5

30. MAR07627, EC 3.2.2.5
   H2O + NADP+ -> ADP-ribose-2-phosphate + H+ + nicotinamide  (cytosol)
   Genes: CD38 or BST1 Closed in the default model.

31. MAR08788, EC 3.2.2.5
   H2O + NADP+ -> ADP-ribose-2-phosphate + H+ + nicotinamide  (extracellular)
   Genes: CD38 or BST1

32. MAR08790, EC 2.7.7.1
   ATP + H+ + nicotinamide D-ribonucleotide -> NAD+ + PPi  (nucleus)
   Genes: NMNAT1

Genes: IDH1, IDH2, CYB5R4, CYB5R3, CYB5R1, CYB5R2, CYB5R5, HAAO, QPRT, ACP3, NT5C2, NT5C1A, NT5C3A, NT5C, NT5E, NT5C3B, RBAK, NT5C1B, NT5M, NT5C1B-RDH14, NMRK2, NMRK1, NAPRT, NUDT12, ENPP3, ENPP1, NMNAT2, NMNAT3, NMNAT1, NADSYN1, NAMPT, NADK, NADK2, ACP5, ACP4, ACP1, PXYLP1, ACP6, ACP7, PNP, CD38, BST1, SIRT6, ART4, ART1, ART3, ART5, NNMT